blankName (saracardoso/Metabolic_Models): Acyl-CoA hydrolysis
Organism: Homo sapiens
62 reactions and 8 genes.

1. MAR00154, EC 3.1.2.2
   H2O + propanoyl-CoA -> CoA + H+ + propanoate  (cytosol)
   Genes: ACOT7 or ACOT2 or ACOT9 or BAAT or ACOT4 or ACOT1 or ACOT6
   Evidence: PMID 11013297, 11013297 Closed in the default model.

2. MAR00189, EC 3.1.2.2
   H2O + lauroyl-CoA -> CoA + H+ + lauric acid  (cytosol)
   Genes: ACOT7 or ACOT2 or BAAT or ACOT4 or ACOT1 or ACOT6 Closed in the default model.

3. MAR00193, EC 3.1.2.2
   H2O + tridecanoyl-CoA -> CoA + H+ + tridecylic acid  (cytosol)
   Genes: ACOT7 or ACOT2 or BAAT or ACOT4 or ACOT1 or ACOT6 Closed in the default model.

4. MAR00197, EC 3.1.2.2
   H2O + myristoyl-CoA -> CoA + H+ + myristic acid  (cytosol)
   Genes: ACOT7 or ACOT2 or BAAT or ACOT4 or ACOT1 or ACOT6 Closed in the default model.

5. MAR00201, EC 3.1.2.2
   (9E)-tetradecenoyl-CoA + H2O -> (9E)-tetradecenoic acid + CoA + H+  (cytosol)
   Genes: ACOT7 or ACOT2 or BAAT or ACOT4 or ACOT1 or ACOT6 Closed in the default model.

6. MAR00206, EC 3.1.2.2
   (7Z)-tetradecenoyl-CoA + H2O -> (7Z)-tetradecenoic acid + CoA + H+  (cytosol)
   Genes: ACOT7 or ACOT2 or BAAT or ACOT4 or ACOT1 or ACOT6 Closed in the default model.

7. MAR00210, EC 3.1.2.2
   5-tetradecenoyl-CoA + H2O -> CoA + H+ + physeteric acid  (cytosol)
   Genes: ACOT7 or ACOT2 or BAAT or ACOT4 or ACOT1 or ACOT6 Closed in the default model.

8. MAR00214, EC 3.1.2.2
   H2O + pentadecanoyl-CoA -> CoA + H+ + pentadecylic acid  (cytosol)
   Genes: ACOT7 or ACOT2 or BAAT or ACOT4 or ACOT1 or ACOT6 Closed in the default model.

9. MAR00223, EC 3.1.2.2
   H2O + palmitoyl-CoA -> CoA + H+ + palmitate  (cytosol)
   Genes: ACOT7 or ACOT2 or BAAT or ACOT4 or ACOT1 or ACOT6 Closed in the default model.

10. MAR00230, EC 3.1.2.2
   H2O + palmitoleoyl-CoA -> CoA + H+ + palmitolate  (cytosol)
   Genes: ACOT7 or ACOT2 or BAAT or ACOT4 or ACOT1 or ACOT6 Closed in the default model.

11. MAR00234, EC 3.1.2.2
   7-hexadecenoyl-CoA + H2O -> 7-palmitoleic acid + CoA + H+  (cytosol)
   Genes: ACOT7 or ACOT2 or BAAT or ACOT4 or ACOT1 or ACOT6 Closed in the default model.

12. MAR00238, EC 3.1.2.2
   H2O + heptadecanoyl-CoA -> CoA + H+ + margaric acid  (cytosol)
   Genes: ACOT7 or ACOT2 or BAAT or ACOT4 or ACOT1 or ACOT6 Closed in the default model.

13. MAR00242, EC 3.1.2.2
   (10Z)-heptadecenoyl-CoA + H2O -> (10Z)-heptadecenoic acid + CoA + H+  (cytosol)
   Genes: ACOT7 or ACOT2 or BAAT or ACOT4 or ACOT1 or ACOT6 Closed in the default model.

14. MAR00246, EC 3.1.2.2
   9-heptadecenoyl-CoA + H2O -> 9-heptadecylenic acid + CoA + H+  (cytosol)
   Genes: ACOT7 or ACOT2 or BAAT or ACOT4 or ACOT1 or ACOT6 Closed in the default model.

15. MAR00250, EC 3.1.2.2
   H2O + stearoyl-CoA -> CoA + H+ + stearate  (cytosol)
   Genes: ACOT7 or ACOT2 or BAAT or ACOT4 or ACOT1 or ACOT6
   Evidence: PMID 10092594, 9153233, 16103133, 16940157, 16103133, 16940157, 10578051, 16103133, 16940157, 16103133, 16940157, 16103133, 16940157, 16940157 Closed in the default model.

16. MAR00256, EC 3.1.2.2
   (13Z)-octadecenoyl-CoA + H2O -> (13Z)-octadecenoic acid + CoA + H+  (cytosol)
   Genes: ACOT7 or ACOT2 or BAAT or ACOT4 or ACOT1 or ACOT6 Closed in the default model.

17. MAR00260, EC 3.1.2.2
   cis-vaccenoyl-CoA + H2O -> cis-vaccenic acid + CoA + H+  (cytosol)
   Genes: ACOT7 or ACOT2 or BAAT or ACOT4 or ACOT1 or ACOT6 Closed in the default model.

18. MAR00264, EC 3.1.2.2
   H2O + oleoyl-CoA -> CoA + H+ + oleate  (cytosol)
   Genes: ACOT7 or ACOT2 or BAAT or ACOT4 or ACOT1 or ACOT6 Closed in the default model.

19. MAR00268, EC 3.1.2.2
   (9E)-octadecenoyl-CoA + H2O -> CoA + elaidate + H+  (cytosol)
   Genes: ACOT7 or ACOT2 or BAAT or ACOT4 or ACOT1 or ACOT6 Closed in the default model.

20. MAR00272, EC 3.1.2.2
   (7Z)-octadecenoyl-CoA + H2O -> (7Z)-octadecenoic acid + CoA + H+  (cytosol)
   Genes: ACOT7 or ACOT2 or BAAT or ACOT4 or ACOT1 or ACOT6 Closed in the default model.

21. MAR00276, EC 3.1.2.2
   (6Z,9Z)-octadecadienoyl-CoA + H2O -> (6Z,9Z)-octadecadienoic acid + CoA + H+  (cytosol)
   Genes: ACOT7 or ACOT2 or BAAT or ACOT4 or ACOT1 or ACOT6 Closed in the default model.

22. MAR00280, EC 3.1.2.2
   H2O + nonadecanoyl-CoA -> CoA + H+ + nonadecylic acid  (cytosol)
   Genes: ACOT7 or ACOT2 or BAAT or ACOT4 or ACOT1 or ACOT6 Closed in the default model.

23. MAR00284, EC 3.1.2.2
   eicosanoyl-CoA + H2O -> CoA + eicosanoate + H+  (cytosol)
   Genes: ACOT7 or ACOT2 or BAAT or ACOT4 or ACOT1 or ACOT6
   Evidence: PMID 10092594, 9153233, 16103133, 16940157, 16103133, 16940157, 10578051, 16103133, 16940157, 16103133, 16940157, 16103133, 16940157, 16940157 Closed in the default model.

24. MAR00290, EC 3.1.2.2
   (13Z)-eicosenoyl-CoA + H2O -> (13Z)-eicosenoic acid + CoA + H+  (cytosol)
   Genes: ACOT7 or ACOT2 or BAAT or ACOT4 or ACOT1 or ACOT6 Closed in the default model.

25. MAR00294, EC 3.1.2.2
   (11Z)-eicosenoyl-CoA + H2O -> cis-gondoic acid + CoA + H+  (cytosol)
   Genes: ACOT7 or ACOT2 or BAAT or ACOT4 or ACOT1 or ACOT6 Closed in the default model.

26. MAR00298, EC 3.1.2.2
   9-eicosenoyl-CoA + H2O -> 9-eicosenoic acid + CoA + H+  (cytosol)
   Genes: ACOT7 or ACOT2 or BAAT or ACOT4 or ACOT1 or ACOT6 Closed in the default model.

27. MAR00302, EC 3.1.2.2
   (8Z,11Z)-eicosadienoyl-CoA + H2O -> 8,11-eicosadienoic acid + CoA + H+  (cytosol)
   Genes: ACOT7 or ACOT2 or BAAT or ACOT4 or ACOT1 or ACOT6 Closed in the default model.

28. MAR00306, EC 3.1.2.2
   (5Z,8Z,11Z)-eicosatrienoyl-CoA + H2O -> CoA + H+ + mead acid  (cytosol)
   Genes: ACOT7 or ACOT2 or BAAT or ACOT4 or ACOT1 or ACOT6 Closed in the default model.

29. MAR00310, EC 3.1.2.2
   H2O + heneicosanoyl-CoA -> CoA + H+ + henicosanoic acid  (cytosol)
   Genes: ACOT7 or ACOT2 or BAAT or ACOT4 or ACOT1 or ACOT6 Closed in the default model.

30. MAR00314, EC 3.1.2.2
   docosanoyl-CoA + H2O -> behenic acid + CoA + H+  (cytosol)
   Genes: ACOT7 or ACOT2 or BAAT or ACOT4 or ACOT1 or ACOT6
   Evidence: PMID 10092594, 9153233, 16103133, 16940157, 16103133, 16940157, 10578051, 16103133, 16940157, 16103133, 16940157, 16103133, 16940157, 16940157 Closed in the default model.

31. MAR00320, EC 3.1.2.2
   (13Z)-docosenoyl-CoA + H2O -> cis-erucic acid + CoA + H+  (cytosol)
   Genes: ACOT7 or ACOT2 or BAAT or ACOT4 or ACOT1 or ACOT6 Closed in the default model.

32. MAR00324, EC 3.1.2.2
   (11Z)-docosenoyl-CoA + H2O -> cis-cetoleic acid + CoA + H+  (cytosol)
   Genes: ACOT7 or ACOT2 or BAAT or ACOT4 or ACOT1 or ACOT6 Closed in the default model.

33. MAR00328, EC 3.1.2.2
   H2O + tricosanoyl-CoA -> CoA + H+ + tricosanoic acid  (cytosol)
   Genes: ACOT7 or ACOT2 or BAAT or ACOT4 or ACOT1 or ACOT6 Closed in the default model.

34. MAR00332, EC 3.1.2.2
   H2O + tetracosanoyl-CoA -> CoA + H+ + lignocerate  (cytosol)
   Genes: ACOT7 or ACOT2 or BAAT or ACOT4 or ACOT1 or ACOT6
   Evidence: PMID 10092594, 9153233, 16103133, 16940157, 16103133, 16940157, 10578051, 16103133, 16940157, 16103133, 16940157, 16103133, 16940157, 16940157 Closed in the default model.

35. MAR00338, EC 3.1.2.2
   (15Z)-tetracosenoyl-CoA + H2O -> CoA + H+ + nervonic acid  (cytosol)
   Genes: ACOT7 or ACOT2 or BAAT or ACOT4 or ACOT1 or ACOT6 Closed in the default model.

36. MAR00342, EC 3.1.2.2
   H2O + hexacosanoyl-CoA -> cerotic acid + CoA + H+  (cytosol)
   Genes: ACOT7 or ACOT2 or BAAT or ACOT4 or ACOT1 or ACOT6 Closed in the default model.

37. MAR00346, EC 3.1.2.2
   H2O + hexacosenoyl-CoA -> CoA + H+ + ximenic acid  (cytosol)
   Genes: ACOT7 or ACOT2 or BAAT or ACOT4 or ACOT1 or ACOT6 Closed in the default model.

38. MAR00350, EC 3.1.2.2
   H2O + linolenoyl-CoA -> CoA + H+ + linolenate  (cytosol)
   Genes: ACOT7 or ACOT2 or BAAT or ACOT4 or ACOT1 or ACOT6 Closed in the default model.

39. MAR00354, EC 3.1.2.2
   (6Z,9Z,12Z,15Z)-octadecatetraenoyl-CoA + H2O -> CoA + H+ + stearidonic acid  (cytosol)
   Genes: ACOT7 or ACOT2 or BAAT or ACOT4 or ACOT1 or ACOT6 Closed in the default model.

40. MAR00358, EC 3.1.2.2
   (8Z,11Z,14Z,17Z)-eicosatetraenoyl-CoA + H2O -> CoA + H+ + omega-3-arachidonic acid  (cytosol)
   Genes: ACOT7 or ACOT2 or BAAT or ACOT4 or ACOT1 or ACOT6 Closed in the default model.

41. MAR00362, EC 3.1.2.2
   (5Z,8Z,11Z,14Z,17Z)-eicosapentaenoyl-CoA + H2O -> CoA + EPA + H+  (cytosol)
   Genes: ACOT7 or ACOT2 or BAAT or ACOT4 or ACOT1 or ACOT6 Closed in the default model.

42. MAR00366, EC 3.1.2.2
   (7Z,10Z,13Z,16Z,19Z)-docosapentaenoyl-CoA + H2O -> CoA + DPA + H+  (cytosol)
   Genes: ACOT7 or ACOT2 or BAAT or ACOT4 or ACOT1 or ACOT6 Closed in the default model.

43. MAR00370, EC 3.1.2.2
   (9Z,12Z,15Z,18Z,21Z)-tetracosapentaenoyl-CoA + H2O -> (9Z,12Z,15Z,18Z,21Z)-TPA + CoA + H+  (cytosol)
   Genes: ACOT7 or ACOT2 or BAAT or ACOT4 or ACOT1 or ACOT6 Closed in the default model.

44. MAR00374, EC 3.1.2.2
   (6Z,9Z,12Z,15Z,18Z,21Z)-tetracosahexaenoyl-CoA + H2O -> (6Z,9Z,12Z,15Z,18Z,21Z)-THA + CoA + H+  (cytosol)
   Genes: ACOT7 or ACOT2 or BAAT or ACOT4 or ACOT1 or ACOT6 Closed in the default model.

45. MAR00378, EC 3.1.2.2
   (4Z,7Z,10Z,13Z,16Z,19Z)-docosahexaenoyl-CoA + H2O -> CoA + DHA + H+  (cytosol)
   Genes: ACOT7 or ACOT2 or BAAT or ACOT4 or ACOT1 or ACOT6 Closed in the default model.

46. MAR00382, EC 3.1.2.2
   (11Z,14Z,17Z)-eicosatrienoyl-CoA + H2O -> (11Z,14Z,17Z)-eicosatrienoic acid + CoA + H+  (cytosol)
   Genes: ACOT7 or ACOT2 or BAAT or ACOT4 or ACOT1 or ACOT6 Closed in the default model.

47. MAR00386, EC 3.1.2.2
   13,16,19-docosatrienoyl-CoA + H2O -> 13,16,19-docosatrienoic acid + CoA + H+  (cytosol)
   Genes: ACOT7 or ACOT2 or BAAT or ACOT4 or ACOT1 or ACOT6 Closed in the default model.

48. MAR00390, EC 3.1.2.2
   10,13,16,19-docosatetraenoyl-CoA + H2O -> 10,13,16,19-docosatetraenoic acid + CoA + H+  (cytosol)
   Genes: ACOT7 or ACOT2 or BAAT or ACOT4 or ACOT1 or ACOT6 Closed in the default model.

49. MAR00394, EC 3.1.2.2
   12,15,18,21-tetracosatetraenoyl-CoA + H2O -> 12,15,18,21-tetracosatetraenoic acid + CoA + H+  (cytosol)
   Genes: ACOT7 or ACOT2 or BAAT or ACOT4 or ACOT1 or ACOT6 Closed in the default model.

50. MAR00398, EC 3.1.2.2
   H2O + linoleoyl-CoA -> CoA + H+ + linoleate  (cytosol)
   Genes: ACOT7 or ACOT2 or BAAT or ACOT4 or ACOT1 or ACOT6 Closed in the default model.

51. MAR00402, EC 3.1.2.2
   gamma-linolenoyl-CoA + H2O -> CoA + gamma-linolenate + H+  (cytosol)
   Genes: ACOT7 or ACOT2 or BAAT or ACOT4 or ACOT1 or ACOT6 Closed in the default model.

52. MAR00406, EC 3.1.2.2
   dihomo-gamma-linolenoyl-CoA + H2O -> CoA + dihomo-gamma-linolenate + H+  (cytosol)
   Genes: ACOT7 or ACOT2 or BAAT or ACOT4 or ACOT1 or ACOT6 Closed in the default model.

53. MAR00410, EC 3.1.2.2
   arachidonyl-CoA + H2O -> arachidonate + CoA + H+  (cytosol)
   Genes: ACOT7 or ACOT2 or BAAT or ACOT4 or ACOT1 or ACOT6 Closed in the default model.

54. MAR00414, EC 3.1.2.2
   (7Z,10Z,13Z,16Z)-docosatetraenoyl-CoA + H2O -> adrenic acid + CoA + H+  (cytosol)
   Genes: ACOT7 or ACOT2 or BAAT or ACOT4 or ACOT1 or ACOT6 Closed in the default model.

55. MAR00418, EC 3.1.2.2
   (9Z,12Z,15Z,18Z)-tetracosatetraenoyl-CoA + H2O -> (9Z,12Z,15Z,18Z)-TTA + CoA + H+  (cytosol)
   Genes: ACOT7 or ACOT2 or BAAT or ACOT4 or ACOT1 or ACOT6 Closed in the default model.

56. MAR00422, EC 3.1.2.2
   (6Z,9Z,12Z,15Z,18Z)-tetracosapentaenoyl-CoA + H2O -> (6Z,9Z,12Z,15Z,18Z)-TPA + CoA + H+  (cytosol)
   Genes: ACOT7 or ACOT2 or BAAT or ACOT4 or ACOT1 or ACOT6 Closed in the default model.

57. MAR00426, EC 3.1.2.2
   (4Z,7Z,10Z,13Z,16Z)-docosapentaenoyl-CoA + H2O -> (4Z,7Z,10Z,13Z,16Z)-DPA + CoA + H+  (cytosol)
   Genes: ACOT7 or ACOT2 or BAAT or ACOT4 or ACOT1 or ACOT6 Closed in the default model.

58. MAR00430, EC 3.1.2.2
   (11Z,14Z)-eicosadienoyl-CoA + H2O -> (11Z,14Z)-eicosadienoic acid + CoA + H+  (cytosol)
   Genes: ACOT7 or ACOT2 or BAAT or ACOT4 or ACOT1 or ACOT6 Closed in the default model.

59. MAR00434, EC 3.1.2.2
   (13Z,16Z)-docosadienoyl-CoA + H2O -> (13Z,16Z)-docosadienoic acid + CoA + H+  (cytosol)
   Genes: ACOT7 or ACOT2 or BAAT or ACOT4 or ACOT1 or ACOT6 Closed in the default model.

60. MAR00438, EC 3.1.2.2
   10,13,16-docosatrienoyl-CoA + H2O -> 10,13,16-docosatriynoic acid + CoA + H+  (cytosol)
   Genes: ACOT7 or ACOT2 or BAAT or ACOT4 or ACOT1 or ACOT6 Closed in the default model.

61. MAR03475, EC 3.1.2.27
   acetyl-CoA + H2O -> acetate + CoA + H+  (peroxisome)
   Genes: ACOT8
   Evidence: PMID 10092594, 16756494

62. MAR03477
   formyl-CoA + H2O -> CoA + formate + H+  (cytosol)
   Evidence: PMID 9166898

Genes: ACOT7, ACOT2, ACOT9, BAAT, ACOT4, ACOT1, ACOT6, ACOT8